Reactions with no subsystem in Pantoea rwandensis (part 1 of 2)
Subsystem of KBase model GCF_000759475.1, a genome-scale metabolic model of Pantoea rwandensis. It holds 220 reactions and 192 genes.

1. FACOAL160(ISO), EC 6.2.1.3
   ATP + CoA + fa6 -> PPi + AMP + fa6coa  (cytosol)
   Genes: LH22_RS11185

2. isohexadecanoyl-1-acylglycerol-3-phosphate O-acyltransferase, EC 2.3.1.51
   fa6coa + 1-isohexadecanoyl-sn-glycerol 3-phosphate -> CoA + H+ + 1,2-diisohexadecanoyl-sn-glycerol 3-phosphate  (cytosol)
   Genes: LH22_RS05390

3. isohexadecanoyl-phosphatidate cytidylyltransferase, EC 2.7.7.41
   CTP + 1,2-diisohexadecanoyl-sn-glycerol 3-phosphate <-> PPi + H+ + CDP-1,2-diisohexadecanoylglycerol  (cytosol)
   Genes: LH22_RS17935

4. isohexadecanoyl-CDPdiacylglycerol-serine O-phosphatidyltransferase, EC 2.7.8.8
   L-Serine + CDP-1,2-diisohexadecanoylglycerol -> CMP + 2 H+ + Diisohexadecanoylphosphatidylserine  (cytosol)
   Genes: LH22_RS07215

5. isohexadecanoyl-phosphatidylserine decarboxylase, EC 4.1.1.65
   2 H+ + Diisohexadecanoylphosphatidylserine <-> CO2 + Diisohexadecanoylphosphatidylethanolamine  (cytosol)
   Genes: LH22_RS04440

6. isohexadecanoyl-CDPdiacylglycerol:sn-glycerol-3-phosphate 3-phosphatidyltransferase, EC 2.7.8.5
   Glycerol-3-phosphate + CDP-1,2-diisohexadecanoylglycerol <-> CMP + Diisohexadecanoylphosphatidylglycerophosphate  (cytosol)
   Genes: LH22_RS14730

7. isohexadecanoyl-Phosphatidylglycerophosphate phosphohydrolase, EC 3.1.3.27
   H2O + Diisohexadecanoylphosphatidylglycerophosphate -> Phosphate + H+ + Diisohexadecanoylphosphatidylglycerol  (cytosol)
   Genes: LH22_RS17165 or LH22_RS11595

8. isohexadecanoyl-cardiolipin synthase
   2 Diisohexadecanoylphosphatidylglycerol <-> Glycerol + Isohexadecanoylcardiolipin (B. subtilis)  (cytosol)
   Genes: LH22_RS11450 and LH22_RS15855

9. stearoyl-cardiolipin synthase
   2 Phosphatidylglycerol dioctadecanoyl <-> Glycerol + Stearoylcardiolipin (B. subtilis)  (cytosol)
   Genes: LH22_RS11450 and LH22_RS15855

10. isoheptadecanoyl-cardiolipin synthase
   2 Diisoheptadecanoylphosphatidylglycerol <-> Glycerol + Isoheptadecanoylcardiolipin (B. subtilis)  (cytosol)
   Genes: LH22_RS11450 and LH22_RS15855

11. anteisoheptadecanoyl-cardiolipin synthase
   2 Dianteisoheptadecanoylphosphatidylglycerol <-> Glycerol + Anteisoheptadecanoylcardiolipin (B. subtilis)  (cytosol)
   Genes: LH22_RS11450 and LH22_RS15855

12. myristoyl-cardiolipin synthase
   2 Phosphatidylglycerol ditetradecanoyl <-> Glycerol + Myristoylcardiolipin (B. subtilis)  (cytosol)
   Genes: LH22_RS11450 and LH22_RS15855

13. isopentadecanoyl-cardiolipin synthase
   2 Diisopentadecanoylphosphatidylglycerol <-> Glycerol + Isopentadecanoylcardiolipin (B. subtilis)  (cytosol)
   Genes: LH22_RS11450 and LH22_RS15855

14. palmitoyl-cardiolipin synthase
   2 Phosphatidylglycerol dihexadecanoyl <-> Glycerol + Palmitoylcardiolipin (B. subtilis)  (cytosol)
   Genes: LH22_RS11450 and LH22_RS15855

15. isotetradecanoyl-cardiolipin synthase
   2 Diisotetradecanoylphosphatidylglycerol <-> Glycerol + Isotetradecanoylcardiolipin (B. subtilis)  (cytosol)
   Genes: LH22_RS11450 and LH22_RS15855

16. anteisopentadecanoyl-cardiolipin synthase
   2 Dianteisopentadecanoylphosphatidylglycerol <-> Glycerol + Anteisopentadecanoylcardiolipin (B. subtilis)  (cytosol)
   Genes: LH22_RS11450 and LH22_RS15855

17. GramNegativeBiomass auto biomass
   35.5403 H2O + 40.1102 ATP + 0.00309647 NAD + 0.00309647 NADP + 0.00309647 CoA + 0.00309647 FAD + 0.00309647 Pyridoxal phosphate + 0.00309647 S-Adenosyl-L-methionine + 0.219088 L-Glutamate + 0.00309647 Heme + 0.00309647 Mn2+ + 0.50987 Glycine + 0.00309647 Zn2+ + 0.427934 L-Alanine + 0.135407 GTP + 0.285438 L-Lysine + 0.200831 L-Aspartate + 0.00309647 GSH + 0.00309647 Sulfate + 0.246697 L-Arginine + 0.0841036 CTP + 0.219088 L-Glutamine + 0.179456 L-Serine + 0.00309647 TPP + 0.00309647 Cu2+ + 0.127801 L-Methionine + 0.0908319 UTP + 0.00309647 Ca2+ + 0.0472019 L-Tryptophan + 0.154519 L-Phenylalanine + 0.120677 L-Tyrosine + 0.0761465 L-Cysteine + 0.00309647 Tetrahydrofolate + 0.00309647 Cl- + 0.375389 L-Leucine + 0.0147705 dATP + 0.00309647 Putrescine + 0.0792636 L-Histidine + 0.184355 L-Proline + 0.200831 L-Asparagine + 0.00309647 Co2+ + 0.352233 L-Valine + 0.211073 L-Threonine + 0.00309647 Calomide + 0.00309647 10-Formyltetrahydrofolate + 0.00309647 K+ + 0.00309647 Riboflavin + 0.0172696 dGTP + 0.00309647 Mg + 0.00309647 Spermidine + 0.241799 L-Isoleucine + 0.00309647 5-Methyltetrahydrofolate + 0.0172696 dCTP + 0.0147705 TTP + 0.00309647 Siroheme + 0.0250106 Bactoprenyl diphosphate + 0.00309647 Fe2+ + 0.00309647 fe3 + 0.00309647 ACP + 0.00309647 2-Demethylmenaquinone 8 + 0.0250106 core oligosaccharide lipid A + 0.00309647 Menaquinone 8 + 0.010648 phosphatidylethanolamine dioctadecanoyl + 0.010648 Phosphatidylglycerol dioctadecanoyl + 0.00309647 Ubiquinone-8 + 0.0250106 Peptidoglycan polymer (n subunits) + 0.010648 Diisoheptadecanoylphosphatidylethanolamine + 0.010648 Dianteisoheptadecanoylphosphatidylethanolamine + 0.010648 Diisoheptadecanoylphosphatidylglycerol + 0.010648 Dianteisoheptadecanoylphosphatidylglycerol + 0.010648 Stearoylcardiolipin (B. subtilis) + 0.010648 Isoheptadecanoylcardiolipin (B. subtilis) + 0.010648 Anteisoheptadecanoylcardiolipin (B. subtilis) + Protein biosynthesis + DNA replication + RNA transcription -> 40 ADP + 39.9969 Phosphate + 0.484598 PPi + 40 H+ + 0.00309647 Dimethylbenzimidazole + 0.00309647 Cobinamide + Biomass + 0.00309647 apo-ACP + 0.0250106 Peptidoglycan polymer (n-1 subunits)  (cytosol)

18. Teichoic acid (glucose substituted) export, EC 3.6.3.40
   Prenol-45n teichoic acid-glucose substituted + Peptidoglycan polymer (n-1 subunits) <-> H+ + Undecaprenylphosphate + glycerol teichoic acid (n=45), linked, glucose substituted  (cytosol)
   Genes: LH22_RS09465

19. Teichoic acid (unsubstituted) export, EC 3.6.3.40
   Prenol-45n teichoic acid + Peptidoglycan polymer (n-1 subunits) <-> H+ + Undecaprenylphosphate + glycerol teichoic acid (n=45), linked, unsubstituted  (cytosol)
   Genes: LH22_RS09465

20. Teichoic acid (D-alanine substituted) export, EC 3.6.3.40
   Prenol-45n teichoic acid-alanine substituted + Peptidoglycan polymer (n-1 subunits) <-> H+ + Undecaprenylphosphate + glycerol teichoic acid (n=45), linked, D-ala substituted  (cytosol)
   Genes: LH22_RS09465

21. Peptidoglycan subunit synthesis
   Undecaprenyl-diphospho-N-acetylmuramoyl--N-acetylglucosamine-L-ala-D-glu-meso-2-6-diaminopimeloyl-D-ala-D-ala + Peptidoglycan polymer (n-1 subunits) <-> Bactoprenyl diphosphate + Peptidoglycan polymer (n subunits)  (cytosol)
   Genes: LH22_RS18060 and LH22_RS03760

22. isohexadecanoyl-Diacylglycerol kinase, EC 2.7.1.107
   ATP + 1,2-Diisohexadecanoyl-sn-glycerol <-> ADP + 1,2-diisohexadecanoyl-sn-glycerol 3-phosphate  (cytosol)
   Genes: LH22_RS00730

23. isohexadecanoyl-glycerol-3-phosphate O-acyltransferase, EC 2.3.1.15
   Glycerol-3-phosphate + fa6coa -> CoA + 1-isohexadecanoyl-sn-glycerol 3-phosphate  (cytosol)
   Genes: LH22_RS00735 or (LH22_RS05235 and LH22_RS14360)

24. 14-methyl-pentadecanoyl-ACP:[acyl-carrier-protein] transferase, EC 2.3.1.0
   CoA + 2 H+ + 14-methyl-pentadecanoyl-ACP <-> fa6coa + ACP  (cytosol)
   Genes: LH22_RS14350

25. [Acyl-carrier-protein] acetyltransferase
   CoA + Myristoyl-ACP <-> Myristoyl-CoA + ACP  (cytosol)
   Genes: LH22_RS14350

26. myristoyl-glycerol-3-phosphate O-acyltransferase, EC 2.3.1.15
   Glycerol-3-phosphate + Myristoyl-CoA -> CoA + 1-tetradecanoyl-sn-glycerol 3-phosphate  (cytosol)
   Genes: LH22_RS00735 or (LH22_RS05235 and LH22_RS14360)

27. myristoyl-1-acylglycerol-3-phosphate O-acyltransferase, EC 2.3.1.51
   H+ + Myristoyl-CoA + 1-tetradecanoyl-sn-glycerol 3-phosphate -> CoA + 1,2-ditetradecanoyl-sn-glycerol 3-phosphate  (cytosol)
   Genes: LH22_RS05390

28. stearyl-ACP:[acyl-carrier-protein] transferase, EC 2.3.1.3
   CoA + H+ + Octodecanoyl-ACP <-> strcoa + ACP  (cytosol)
   Genes: LH22_RS14350

29. stearoyl-1-acylglycerol-3-phosphate O-acyltransferase, EC 2.3.1.51
   H+ + strcoa + 1-octadecanoyl-sn-glycerol 3-phosphate -> CoA + 1,2-dioctadecanoyl-sn-glycerol 3-phosphate  (cytosol)
   Genes: LH22_RS05390

30. 13-methyl-tetra-decanoyl-ACP:[acyl-carrier-protein] transferase, EC 2.3.1.0
   CoA + 2 H+ + 13-methyl-tetra-decanoyl-ACP <-> fa3coa + ACP  (cytosol)
   Genes: LH22_RS14350

31. isopentadecanoyl-glycerol-3-phosphate O-acyltransferase, EC 2.3.1.15
   Glycerol-3-phosphate + fa3coa -> CoA + 1-isopentadecanoyl-sn-glycerol 3-phosphate  (cytosol)
   Genes: LH22_RS00735 or (LH22_RS05235 and LH22_RS14360)

32. isopentadecanoyl-1-acylglycerol-3-phosphate O-acyltransferase, EC 2.3.1.51
   fa3coa + 1-isopentadecanoyl-sn-glycerol 3-phosphate -> CoA + H+ + 1,2-diisopentadecanoyl-sn-glycerol 3-phosphate  (cytosol)
   Genes: LH22_RS05390

33. isopentadecanoyl-Diacylglycerol kinase, EC 2.7.1.107
   ATP + 1,2-Diisopentadecanoyl-sn-glycerol <-> ADP + 1,2-diisopentadecanoyl-sn-glycerol 3-phosphate  (cytosol)
   Genes: LH22_RS00730

34. isopentadecanoyl-phosphatidate cytidylyltransferase, EC 2.7.7.41
   CTP + 1,2-diisopentadecanoyl-sn-glycerol 3-phosphate <-> PPi + H+ + CDP-1,2-diisopentadecanoylglycerol  (cytosol)
   Genes: LH22_RS17935

35. isopentadecanoyl-CDPdiacylglycerol:sn-glycerol-3-phosphate 3-phosphatidyltransferase, EC 2.7.8.5
   Glycerol-3-phosphate + CDP-1,2-diisopentadecanoylglycerol <-> CMP + Diisopentadecanoylphosphatidylglycerophosphate  (cytosol)
   Genes: LH22_RS14730

36. isopentadecanoyl-Phosphatidylglycerophosphate phosphohydrolase, EC 3.1.3.27
   H2O + Diisopentadecanoylphosphatidylglycerophosphate -> Phosphate + H+ + Diisopentadecanoylphosphatidylglycerol  (cytosol)
   Genes: LH22_RS17165 or LH22_RS11595

37. isopentadecanoyl-CDPdiacylglycerol-serine O-phosphatidyltransferase, EC 2.7.8.8
   L-Serine + CDP-1,2-diisopentadecanoylglycerol -> CMP + 2 H+ + Diisopentadecanoylphosphatidylserine  (cytosol)
   Genes: LH22_RS07215

38. isopentadecanoyl-phosphatidylserine decarboxylase, EC 4.1.1.65
   2 H+ + Diisopentadecanoylphosphatidylserine <-> CO2 + Diisopentadecanoylphosphatidylethanolamine  (cytosol)
   Genes: LH22_RS04440

39. 2-methylbutanoyl-CoA:[acyl-carrier-protein] transferase, EC 2.3.1.0
   2-Methylbutyryl-CoA + ACP <-> CoA + H+ + 2-methylbutyryl-ACP  (cytosol)
   Genes: LH22_RS14350

40. 4-methyl-3-oxo-hexanoyl-ACP:malonyl-[acyl-carrier-protein] C-acyltransferase (decarboxylating), EC 2.3.1.0
   Malonyl-acyl-carrierprotein- + 2-methylbutyryl-ACP -> CO2 + ACP + 4-methyl-3-oxo-hexanoyl-ACP  (cytosol)
   Genes: LH22_RS05805 and LH22_RS14355 and LH22_RS14335

41. 2-methylpropionyl-CoA:[acyl-carrier-protein] transferase, EC 2.3.1.0
   Isobutyryl-CoA + ACP <-> CoA + H+ + isobutyryl-ACP  (cytosol)
   Genes: LH22_RS14350

42. 2-methylpropionyl-ACP:malonyl-[acyl-carrier-protein] C-acyltransferase (decarboxylating), EC 2.3.1.0
   Malonyl-acyl-carrierprotein- + isobutyryl-ACP -> CO2 + ACP + 4-methyl-3-oxo-pentanoyl-ACP  (cytosol)
   Genes: LH22_RS14335 and LH22_RS14355 and LH22_RS05805

43. 14-methyl-hexa-decanoyl-ACP:[acyl-carrier-protein] transferase, EC 2.3.1.0
   CoA + 2 H+ + 14-methyl-hexa-decanoyl-ACP <-> fa12coa + ACP  (cytosol)
   Genes: LH22_RS14350

44. anteisoheptadecanoyl-1-acylglycerol-3-phosphate O-acyltransferase, EC 2.3.1.51
   fa12coa + 1-anteisoheptadecanoyl-sn-glycerol 3-phosphate -> CoA + H+ + 1,2-dianteisoheptadecanoyl-sn-glycerol 3-phosphate  (cytosol)
   Genes: LH22_RS05390

45. anteisoheptadecanoyl-Diacylglycerol kinase, EC 2.7.1.107
   ATP + 1,2-Dianteisoheptadecanoyl-sn-glycerol <-> ADP + 1,2-dianteisoheptadecanoyl-sn-glycerol 3-phosphate  (cytosol)
   Genes: LH22_RS00730

46. anteisoheptadecanoyl-phosphatidate cytidylyltransferase, EC 2.7.7.41
   CTP + 1,2-dianteisoheptadecanoyl-sn-glycerol 3-phosphate <-> PPi + H+ + CDP-1,2-dianteisoheptadecanoylglycerol  (cytosol)
   Genes: LH22_RS17935

47. anteisoheptadecanoyl-CDPdiacylglycerol-serine O-phosphatidyltransferase, EC 2.7.8.8
   L-Serine + CDP-1,2-dianteisoheptadecanoylglycerol -> CMP + 2 H+ + Dianteisoheptadecanoylphosphatidylserine  (cytosol)
   Genes: LH22_RS07215

48. anteisoheptadecanoyl-phosphatidylserine decarboxylase, EC 4.1.1.65
   2 H+ + Dianteisoheptadecanoylphosphatidylserine <-> CO2 + Dianteisoheptadecanoylphosphatidylethanolamine  (cytosol)
   Genes: LH22_RS04440

49. anteisoheptadecanoyl-CDPdiacylglycerol:sn-glycerol-3-phosphate 3-phosphatidyltransferase, EC 2.7.8.5
   Glycerol-3-phosphate + CDP-1,2-dianteisoheptadecanoylglycerol <-> CMP + Dianteisoheptadecanoylphosphatidylglycerophosphate  (cytosol)
   Genes: LH22_RS14730

50. anteisoheptadecanoyl-Phosphatidylglycerophosphate phosphohydrolase, EC 3.1.3.27
   H2O + Dianteisoheptadecanoylphosphatidylglycerophosphate -> Phosphate + H+ + Dianteisoheptadecanoylphosphatidylglycerol  (cytosol)
   Genes: LH22_RS17165 or LH22_RS11595

51. anteisoheptadecanoyl-glycerol-3-phosphate O-acyltransferase, EC 2.3.1.15
   Glycerol-3-phosphate + fa12coa -> CoA + 1-anteisoheptadecanoyl-sn-glycerol 3-phosphate  (cytosol)
   Genes: LH22_RS00735 or (LH22_RS05235 and LH22_RS14360)

52. 12-methyl-tetra-decanoyl-ACP:[acyl-carrier-protein] transferase, EC 2.3.1.0
   CoA + 2 H+ + 12-methyl-tetra-decanoyl-ACP <-> fa4coa + ACP  (cytosol)
   Genes: LH22_RS14350

53. anteisopentadecanoyl-glycerol-3-phosphate O-acyltransferase, EC 2.3.1.15
   Glycerol-3-phosphate + fa4coa -> CoA + 1-anteisopentadecanoyl-sn-glycerol 3-phosphate  (cytosol)
   Genes: LH22_RS00735 or (LH22_RS05235 and LH22_RS14360)

54. anteisopentadecanoyl-1-acylglycerol-3-phosphate O-acyltransferase, EC 2.3.1.51
   fa4coa + 1-anteisopentadecanoyl-sn-glycerol 3-phosphate -> CoA + H+ + 1,2-dianteisopentadecanoyl-sn-glycerol 3-phosphate  (cytosol)
   Genes: LH22_RS05390

55. anteisopentadecanoyl-phosphatidate cytidylyltransferase, EC 2.7.7.41
   CTP + 1,2-dianteisopentadecanoyl-sn-glycerol 3-phosphate <-> PPi + H+ + CDP-1,2-dianteisopentadecanoylglycerol  (cytosol)
   Genes: LH22_RS17935

56. anteisopentadecanoyl-CDPdiacylglycerol-serine O-phosphatidyltransferase, EC 2.7.8.8
   L-Serine + CDP-1,2-dianteisopentadecanoylglycerol -> CMP + 2 H+ + Dianteisopentadecanoylphosphatidylserine  (cytosol)
   Genes: LH22_RS07215

57. anteisopentadecanoyl-phosphatidylserine decarboxylase, EC 4.1.1.65
   2 H+ + Dianteisopentadecanoylphosphatidylserine <-> CO2 + Dianteisopentadecanoylphosphatidylethanolamine  (cytosol)
   Genes: LH22_RS04440

58. anteisopentadecanoyl-CDPdiacylglycerol:sn-glycerol-3-phosphate 3-phosphatidyltransferase, EC 2.7.8.5
   Glycerol-3-phosphate + CDP-1,2-dianteisopentadecanoylglycerol <-> CMP + Dianteisopentadecanoylphosphatidylglycerophosphate  (cytosol)
   Genes: LH22_RS14730

59. anteisopentadecanoyl-Phosphatidylglycerophosphate phosphohydrolase, EC 3.1.3.27
   H2O + Dianteisopentadecanoylphosphatidylglycerophosphate -> Phosphate + H+ + Dianteisopentadecanoylphosphatidylglycerol  (cytosol)
   Genes: LH22_RS17165 or LH22_RS11595

60. anteisopentadecanoyl-Diacylglycerol kinase, EC 2.7.1.107
   ATP + 1,2-Dianteisopentadecanoyl-sn-glycerol <-> ADP + 1,2-dianteisopentadecanoyl-sn-glycerol 3-phosphate  (cytosol)
   Genes: LH22_RS00730

61. 12-methyl-tridecanoyl-ACP:[acyl-carrier-protein] transferase, EC 2.3.1.0
   CoA + 2 H+ + 12-methyl-tridecanoyl-ACP <-> fa1coa + ACP  (cytosol)
   Genes: LH22_RS14350

62. isotetradecanoyl-1-acylglycerol-3-phosphate O-acyltransferase, EC 2.3.1.51
   fa1coa + 1-isotetradecanoyl-sn-glycerol 3-phosphate -> CoA + H+ + 1,2-diisotetradecanoyl-sn-glycerol 3-phosphate  (cytosol)
   Genes: LH22_RS05390

63. isotetradecanoyl-phosphatidate cytidylyltransferase, EC 2.7.7.41
   CTP + 1,2-diisotetradecanoyl-sn-glycerol 3-phosphate <-> PPi + H+ + CDP-1,2-diisotetradecanoylglycerol  (cytosol)
   Genes: LH22_RS17935

64. isotetradecanoyl-CDPdiacylglycerol-serine O-phosphatidyltransferase, EC 2.7.8.8
   L-Serine + CDP-1,2-diisotetradecanoylglycerol -> CMP + 2 H+ + Diisotetradecanoylphosphatidylserine  (cytosol)
   Genes: LH22_RS07215

65. isotetradecanoyl-phosphatidylserine decarboxylase, EC 4.1.1.65
   2 H+ + Diisotetradecanoylphosphatidylserine <-> CO2 + Diisotetradecanoylphosphatidylethanolamine  (cytosol)
   Genes: LH22_RS04440

66. isotetradecanoyl-CDPdiacylglycerol:sn-glycerol-3-phosphate 3-phosphatidyltransferase, EC 2.7.8.5
   Glycerol-3-phosphate + CDP-1,2-diisotetradecanoylglycerol <-> CMP + Diisotetradecanoylphosphatidylglycerophosphate  (cytosol)
   Genes: LH22_RS14730

67. isotetradecanoyl-Phosphatidylglycerophosphate phosphohydrolase, EC 3.1.3.27
   H2O + Diisotetradecanoylphosphatidylglycerophosphate -> Phosphate + H+ + Diisotetradecanoylphosphatidylglycerol  (cytosol)
   Genes: LH22_RS17165 or LH22_RS11595

68. isotetradecanoyl-Diacylglycerol kinase, EC 2.7.1.107
   ATP + 1,2-Diisotetradecanoyl-sn-glycerol <-> ADP + 1,2-diisotetradecanoyl-sn-glycerol 3-phosphate  (cytosol)
   Genes: LH22_RS00730

69. isotetradecanoyl-glycerol-3-phosphate O-acyltransferase, EC 2.3.1.15
   Glycerol-3-phosphate + fa1coa -> CoA + 1-isotetradecanoyl-sn-glycerol 3-phosphate  (cytosol)
   Genes: LH22_RS00735 or (LH22_RS05235 and LH22_RS14360)

70. 15-methyl-hexa-decanoyl-ACP:[acyl-carrier-protein] transferase, EC 2.3.1.0
   CoA + 2 H+ + 15-methyl-hexa-decanoyl-ACP <-> fa11coa + ACP  (cytosol)
   Genes: LH22_RS14350

71. isoheptadecanoyl-glycerol-3-phosphate O-acyltransferase, EC 2.3.1.15
   Glycerol-3-phosphate + fa11coa -> CoA + 1-isoheptadecanoyl-sn-glycerol 3-phosphate  (cytosol)
   Genes: LH22_RS00735 or (LH22_RS05235 and LH22_RS14360)

72. isoheptadecanoyl-1-acylglycerol-3-phosphate O-acyltransferase, EC 2.3.1.51
   fa11coa + 1-isoheptadecanoyl-sn-glycerol 3-phosphate -> CoA + H+ + 1,2-diisoheptadecanoyl-sn-glycerol 3-phosphate  (cytosol)
   Genes: LH22_RS05390

73. isoheptadecanoyl-Diacylglycerol kinase, EC 2.7.1.107
   ATP + 1,2-Diisoheptadecanoyl-sn-glycerol <-> ADP + 1,2-diisoheptadecanoyl-sn-glycerol 3-phosphate  (cytosol)
   Genes: LH22_RS00730

74. isoheptadecanoyl-phosphatidate cytidylyltransferase, EC 2.7.7.41
   CTP + 1,2-diisoheptadecanoyl-sn-glycerol 3-phosphate <-> PPi + H+ + CDP-1,2-diisoheptadecanoylglycerol  (cytosol)
   Genes: LH22_RS17935

75. isoheptadecanoyl-CDPdiacylglycerol-serine O-phosphatidyltransferase, EC 2.7.8.8
   L-Serine + CDP-1,2-diisoheptadecanoylglycerol -> CMP + 2 H+ + Diisoheptadecanoylphosphatidylserine  (cytosol)
   Genes: LH22_RS07215

76. isoheptadecanoyl-phosphatidylserine decarboxylase, EC 4.1.1.65
   2 H+ + Diisoheptadecanoylphosphatidylserine <-> CO2 + Diisoheptadecanoylphosphatidylethanolamine  (cytosol)
   Genes: LH22_RS04440

77. isoheptadecanoyl-CDPdiacylglycerol:sn-glycerol-3-phosphate 3-phosphatidyltransferase, EC 2.7.8.5
   Glycerol-3-phosphate + CDP-1,2-diisoheptadecanoylglycerol <-> CMP + Diisoheptadecanoylphosphatidylglycerophosphate  (cytosol)
   Genes: LH22_RS14730

78. isoheptadecanoyl-Phosphatidylglycerophosphate phosphohydrolase, EC 3.1.3.27
   H2O + Diisoheptadecanoylphosphatidylglycerophosphate -> Phosphate + H+ + Diisoheptadecanoylphosphatidylglycerol  (cytosol)
   Genes: LH22_RS17165 or LH22_RS11595

79. 3-methylbutanoyl-CoA:[acyl-carrier-protein] transferase, EC 2.3.1.0
   Isovaleryl-CoA + ACP <-> CoA + H+ + isovaleryl-ACP  (cytosol)
   Genes: LH22_RS14350

80. 3-methylbutanoyl-ACP:malonyl-[acyl-carrier-protein] C-acyltransferase (decarboxylating), EC 2.3.1.0
   Malonyl-acyl-carrierprotein- + isovaleryl-ACP -> CO2 + ACP + 5-methyl-3-oxo-hexanoyl-ACP  (cytosol)
   Genes: LH22_RS05805 and LH22_RS14355 and LH22_RS14335

81. 5-methyl-3-oxo-hexanoyl-ACP:NADP+ oxidoreductase, EC 1.1.1.0
   NADPH + H+ + 5-methyl-3-oxo-hexanoyl-ACP <-> NADP + 5-methyl-3-hydroxy-hexanoyl-ACP  (cytosol)
   Genes: LH22_RS13710 and LH22_RS00300 and LH22_RS14345

82. 5-methyl-3-hydroxy-hexanoyl-ACP hydro-lyase, EC 4.2.1.0
   5-methyl-3-hydroxy-hexanoyl-ACP -> H2O + 5-methyl-trans-hex-2-enoyl-ACP  (cytosol)

83. 5-methyl-trans-hex-2-enoyl-ACP:NAD+ oxidoreductase (A-specific), EC 1.3.1.0
   NADH + H+ + 5-methyl-trans-hex-2-enoyl-ACP -> NAD + 5-methyl-hexanoyl-ACP  (cytosol)
   Genes: LH22_RS11680

84. 5-methyl-hexanoyl-ACP:malonyl-[acyl-carrier-protein] C-acyltransferase (decarboxylating), EC 2.3.1.0
   Malonyl-acyl-carrierprotein- + 5-methyl-hexanoyl-ACP -> CO2 + ACP + 7-methyl-3-oxo-octanoyl-ACP  (cytosol)
   Genes: LH22_RS05805 and LH22_RS14355 and LH22_RS14335

85. 7-methyl-3-oxo-octanoyl-ACP:NADP+ oxidoreductase, EC 1.1.1.0
   NADPH + H+ + 7-methyl-3-oxo-octanoyl-ACP <-> NADP + 7-methyl-3-hydroxy-octanoyl-ACP  (cytosol)
   Genes: LH22_RS13710 and LH22_RS00300 and LH22_RS14345

86. 7-methyl-3-hydroxy-octanoyl-ACP hydro-lyase, EC 4.2.1.0
   7-methyl-3-hydroxy-octanoyl-ACP -> H2O + 7-methyl-trans-oct-2-enoyl-ACP  (cytosol)

87. 7-methyl-trans-oct-2-enoyl-ACP:NAD+ oxidoreductase (A-specific), EC 1.3.1.0
   NADH + H+ + 7-methyl-trans-oct-2-enoyl-ACP -> NAD + 7-methyl-octanoyl-ACP  (cytosol)
   Genes: LH22_RS11680

88. 7-methyl-octanoyl-ACP:malonyl-[acyl-carrier-protein] C-acyltransferase (decarboxylating), EC 2.3.1.0
   Malonyl-acyl-carrierprotein- + 7-methyl-octanoyl-ACP -> CO2 + ACP + 9-methyl-3-oxo-decanoyl-ACP  (cytosol)
   Genes: LH22_RS05805 and LH22_RS14355 and LH22_RS14335

89. 9-methyl-3-oxo-decanoyl-ACP:NADP+ oxidoreductase, EC 1.1.1.0
   NADPH + H+ + 9-methyl-3-oxo-decanoyl-ACP <-> NADP + 9-methyl-3-hydroxy-decanoyl-ACP  (cytosol)
   Genes: LH22_RS13710 and LH22_RS00300 and LH22_RS14345

90. 9-methyl-3-hydroxy-decanoyl-ACP hydro-lyase, EC 4.2.1.0
   9-methyl-3-hydroxy-decanoyl-ACP -> H2O + 9-methyl-trans-dec-2-enoyl-ACP  (cytosol)

91. 9-methyl-trans-dec-2-enoyl-ACP:NAD+ oxidoreductase (A-specific), EC 1.3.1.0
   NADH + H+ + 9-methyl-trans-dec-2-enoyl-ACP -> NAD + 9-methyl-decanoyl-ACP  (cytosol)
   Genes: LH22_RS11680

92. 9-methyl-decanoyl-ACP:malonyl-[acyl-carrier-protein] C-acyltransferase (decarboxylating), EC 2.3.1.0
   Malonyl-acyl-carrierprotein- + 9-methyl-decanoyl-ACP -> CO2 + ACP + 11-methyl-3-oxo-dodecanoyl-ACP  (cytosol)
   Genes: LH22_RS05805 and LH22_RS14355 and LH22_RS14335

93. 11-methyl-3-oxo-dodecanoyl-ACP:NADP+ oxidoreductase, EC 1.1.1.0
   NADPH + H+ + 11-methyl-3-oxo-dodecanoyl-ACP <-> NADP + 11-methyl-3-hydroxy-dodecanoyl-ACP  (cytosol)
   Genes: LH22_RS13710 and LH22_RS00300 and LH22_RS14345

94. 11-methyl-3-hydroxy-dodecanoyl-ACP hydro-lyase, EC 4.2.1.0
   11-methyl-3-hydroxy-dodecanoyl-ACP -> H2O + 11-methyl-trans-dodec-2-enoyl-ACP  (cytosol)

95. 11-methyl-trans-dodec-2-enoyl-ACP:NAD+ oxidoreductase (A-specific), EC 1.3.1.0
   NADH + H+ + 11-methyl-trans-dodec-2-enoyl-ACP -> NAD + 11-methyl-dodecanoyl-ACP  (cytosol)
   Genes: LH22_RS11680

96. 11-methyl-dodecanoyl-ACP:malonyl-[acyl-carrier-protein] C-acyltransferase (decarboxylating), EC 2.3.1.0
   Malonyl-acyl-carrierprotein- + 11-methyl-dodecanoyl-ACP -> CO2 + ACP + 13-methyl-3-oxo-tetra-decanoyl-ACP  (cytosol)
   Genes: LH22_RS05805 and LH22_RS14355 and LH22_RS14335

97. 13-methyl-3-oxo-tetra-decanoyl-ACP:NADP+ oxidoreductase, EC 1.1.1.0
   NADPH + H+ + 13-methyl-3-oxo-tetra-decanoyl-ACP <-> NADP + 13-methyl-3-hydroxy-tetra-decanoyl-ACP  (cytosol)
   Genes: LH22_RS14345 and LH22_RS00300 and LH22_RS13710

98. 13-methyl-3-hydroxy-tetra-decanoyl-ACP hydro-lyase, EC 4.2.1.0
   13-methyl-3-hydroxy-tetra-decanoyl-ACP -> H2O + 13-methyl-trans-tetra-dec-2-enoyl-ACP  (cytosol)

99. 13-methyl-trans-tetra-dec-2-enoyl-ACP:NAD+ oxidoreductase (A-specific), EC 1.3.1.0
   NADH + H+ + 13-methyl-trans-tetra-dec-2-enoyl-ACP -> NAD + 13-methyl-tetra-decanoyl-ACP  (cytosol)
   Genes: LH22_RS11680

100. 13-methyl-tetra-decanoyl-ACP:malonyl-[acyl-carrier-protein] C-acyltransferase (decarboxylating), EC 2.3.1.0
   Malonyl-acyl-carrierprotein- + 13-methyl-tetra-decanoyl-ACP -> CO2 + ACP + 15-methyl-3-oxo-hexa-decanoyl-ACP  (cytosol)
   Genes: LH22_RS05805 and LH22_RS14355 and LH22_RS14335

101. 15-methyl-3-oxo-hexa-decanoyl-ACP:NADP+ oxidoreductase, EC 1.1.1.0
   NADPH + H+ + 15-methyl-3-oxo-hexa-decanoyl-ACP <-> NADP + 15-methyl-3-hydroxy-hexa-decanoyl-ACP  (cytosol)
   Genes: LH22_RS14345 and LH22_RS00300 and LH22_RS13710

102. 15-methyl-3-hydroxy-hexa-decanoyl-ACP hydro-lyase, EC 4.2.1.0
   15-methyl-3-hydroxy-hexa-decanoyl-ACP -> H2O + 15-methyl-trans-hexa-dec-2-enoyl-ACP  (cytosol)

103. 15-methyl-trans-hexa-dec-2-enoyl-ACP:NAD+ oxidoreductase (A-specific), EC 1.3.1.0
   NADH + H+ + 15-methyl-trans-hexa-dec-2-enoyl-ACP -> NAD + 15-methyl-hexa-decanoyl-ACP  (cytosol)
   Genes: LH22_RS11680

104. 4-methyl-3-oxo-pentanoyl-ACP:NADP+ oxidoreductase, EC 1.1.1.0
   NADPH + H+ + 4-methyl-3-oxo-pentanoyl-ACP <-> NADP + 4-methyl-3-hydroxy-pentanoyl-ACP  (cytosol)
   Genes: LH22_RS13710 and LH22_RS00300 and LH22_RS14345

105. 4-methyl-3-oxo-hexanoyl-ACP:NADP+ oxidoreductase, EC 1.1.1.0
   NADPH + H+ + 4-methyl-3-oxo-hexanoyl-ACP <-> NADP + 4-methyl-3-hydroxy-hexanoyl-ACP  (cytosol)
   Genes: LH22_RS14345 and LH22_RS00300 and LH22_RS13710

106. 4-methyl-3-hydroxy-hexanoyl-ACP hydro-lyase, EC 4.2.1.0
   4-methyl-3-hydroxy-hexanoyl-ACP -> H2O + 4-methyl-trans-hex-2-enoyl-ACP  (cytosol)

107. 4-methyl-trans-hex-2-enoyl-ACP:NAD+ oxidoreductase (A-specific), EC 1.3.1.0
   NADH + H+ + 4-methyl-trans-hex-2-enoyl-ACP -> NAD + 4-methyl-hexanoyl-ACP  (cytosol)
   Genes: LH22_RS11680